iE2348C_1286 (pascalaldo/bigg_models_data): genome-scale metabolic model of an organism or community that the file does not name
File iE2348C_1286.xml in the GitHub repository pascalaldo/bigg_models_data.

The model has 2705 reactions, 1920 metabolites and 1286 genes. Metabolites by compartment: cytosol 1063, periplasm 472, extracellular space 385.
The model file names no subsystems; reactions are grouped by the subsystem or pathway that their identifiers have in BiGG, VMH, KEGG or MetaCyc, so a group may be only a fragment of its pathway.

Subsystems (reactions, genes):
- Transport, Inner Membrane: 324, 224
- Transport, Outer Membrane Porin: 288, 7
- Glycerophospholipid metabolism: 248, 26
- Cofactor and Prosthetic Group Biosynthesis: 226, 178
- Exchange and demand reactions: 219, 0
- Exchange/demand reaction: 173, 0
- Alternate Carbon Metabolism: 165, 148
- Nucleotide Salvage Pathway: 140, 84
- Cell Envelope Biosynthesis: 131, 47
- Inorganic Ion Transport and Metabolism: 116, 75
- Lipopolysaccharide Biosynthesis / Recycling: 65, 50
- Membrane Lipid Metabolism: 49, 15
- Transport, Outer Membrane: 46, 24
- Oxidative Phosphorylation: 45, 87
- Arginine and proline metabolism: 41, 39
- Murein Recycling: 37, 28
- Transport: 26, 23
- Purine and Pyrimidine Biosynthesis: 25, 22
- Tyrosine, Tryptophan, and Phenylalanine Metabolism: 23, 24
- tRNA charging: 22, 23
- Glycolysis / Gluconeogenesis: 22, 31
- Reactions with no subsystem: 18, 24
- Valine, leucine, and isoleucine metabolism: 17, 16
- Threonine and Lysine Metabolism: 17, 17
- Murein Biosynthesis: 15, 10
- Citric Acid Cycle: 14, 21
- Cysteine Metabolism: 14, 23
- Methionine Metabolism: 14, 13
- Pyruvate metabolism: 13, 29
- Glycine and Serine Metabolism: 13, 13
- Pentose phosphate pathway: 12, 13
- Nitrogen metabolism: 10, 16
- Histidine metabolism: 10, 9
- Methylglyoxal Metabolism: 9, 8
- Alanine and Aspartate Metabolism: 9, 12
- Folate Metabolism: 9, 10
- Anaplerotic Reactions: 8, 10
- Transport, periplasmatic: 7, 2
- Glutamate metabolism: 6, 10
- Glyoxylate Metabolism: 4, 4
- Pentose and glucuronate interconversions: 4, 3
- Alternate Carbon source: 4, 6
- Lysine metabolism: 3, 3
- Alternate Carbon: 2, 1
- Biomass and maintenance functions: 2, 1
- ROS Detoxification: 2, 4
- Respiration: 2, 1
- Glycine, serine, alanine, and threonine metabolism: 2, 2
- 1 2 Propanediol Catabolism: 2, 2
- penicillin breakdown: 2, 4
- NAD Metabolism: 2, 3
- Glycine, serine and threonine metabolism: 1, 1
- Alternate Carbon and Nitrogen source, Amines and Polyamines Metabolism: 1, 1
- Other Amino Acid Metabolism: 1, 1
- Sulfite metabolism: 1, 1
- Iron uptake and metabolism: 1, 3
- Glutathione metabolism: 1, 1
- Butanoate metabolism: 1, 1
- Ubiquinone and other terpenoid-quinone biosynthesis: 1, 1
- Selenoamino acid metabolism: 1, 1
- Sulfur metabolism: 1, 2
- Cofactor and Prosthetic Group Metabolism: 1, 4
- Nucleotides and nucleic acids: 1, 0
- Translation: 1, 1
- Fatty acid oxidation: 1, 1
- Transport, extracellular: 1, 0
- Glycerolipid metabolism: 1, 3
- Purine synthesis: 1, 1
- Tryptophan metabolism: 1, 1
- Benzoate degradation: 1, 1
- Aromatic Acid Breakdown: 1, 4
- Aminosugar metabolism: 1, 1
- Fructose and mannose metabolism: 1, 1
- Ubiquinone Biosynthesis: 1, 1
- Carbohydrate Metabolism: 1, 1
- Raffinose Metabolism: 1, 2
- Aminosugars metabolism: 1, 2
- TCA cycle: 1, 1
- Phenylalanine metabolism: 1, 1

Biomass reaction E. coli biomass objective function (iJO1366) - WT - with 53.95 GAM estimate: 0.000223 10-Formyltetrahydrofolate [cytosol] + 0.000223 2-Demethylmenaquinol 8 [cytosol] + 2.5e-05 [2Fe-2S] iron-sulfur cluster [cytosol] + 0.000248 [4Fe-4S] iron-sulfur cluster [cytosol] + 0.000223 5-Methyltetrahydrofolate [cytosol] + 0.000279 Acetyl-CoA [cytosol] + 0.000223 Adenosylcobalamin [cytosol] + 0.499149 L-Alanine [cytosol] + 0.000223 S-Adenosyl-L-methionine [cytosol] + 0.28742 L-Arginine [cytosol] + 0.234232 L-Asparagine [cytosol] + 0.234232 L-Aspartate [cytosol] + 54.12 ATP [cytosol] + 0.000116 bis-molybdopterin guanine dinucleotide [cytosol] + 2e-06 Biotin [cytosol] + 0.004952 Calcium [cytosol] + 0.000223 chorismate [cytosol] + 0.004952 Chloride [cytosol] + 0.002944 cardiolipin (tetrahexadecanoyl, n-C16:0) [periplasm] + 0.00229 cardiolipin (tetrahexadec-9-enoyl, n-C16:1) [periplasm] + 0.00118 cardiolipin (tetraoctadec-11-enoyl, n-C18:1) [periplasm] + 0.000168 Coenzyme A [cytosol] + 2.4e-05 Co2+ [cytosol] + 0.008151 core oligosaccharide lipid A [extracellular space] + 0.129799 CTP [cytosol] + 0.000674 Cu2+ [cytosol] + 0.088988 L-Cysteine [cytosol] + 0.024805 dATP [cytosol] + 0.025612 dCTP [cytosol] + 0.025612 dGTP [cytosol] + 0.024805 dTTP [cytosol] + 0.000223 Enterochelin [cytosol] + 0.000223 Flavin adenine dinucleotide oxidized [cytosol] + 0.006388 Fe2+ [cytosol] + 0.007428 Fe3+ [cytosol] + 0.255712 L-Glutamine [cytosol] + 0.255712 L-Glutamate [cytosol] + 0.595297 Glycine [cytosol] + 0.154187 Glycogen [cytosol] + 0.000223 Reduced glutathione [cytosol] + 0.209121 GTP [cytosol] + 48.7529 H2O [cytosol] + 0.000223 Heme O [cytosol] + 0.092056 L-Histidine [cytosol] + 0.282306 L-Isoleucine [cytosol] + 0.18569 potassium [cytosol] + 0.437778 L-Leucine [cytosol] + 3e-06 lipoate (protein bound) [cytosol] + 0.333448 L-Lysine [cytosol] + 3.1e-05 Malonyl-CoA [cytosol] + 0.149336 L-Methionine [cytosol] + 0.008253 magnesium [cytosol] + 0.000223 5,10-Methylenetetrahydrofolate [cytosol] + 0.000658 Mn2+ [cytosol] + 7e-06 Molybdate [cytosol] + 7e-06 molybdopterin cytosine dinucleotide [cytosol] + 7e-06 molybdopterin guanine dinucleotide [cytosol] + 0.000223 Menaquinol 8 [cytosol] + 0.001345 two linked disacharide tripeptide murein units (uncrosslinked, middle of chain) [periplasm] + 0.000605 two disacharide linked murein units, tripeptide crosslinked tetrapeptide (A2pm->D-ala) (middle of chain) [periplasm] + 0.005381 two linked disacharide tetrapeptide murein units (uncrosslinked, middle of chain) [periplasm] + 0.005448 two disacharide linked murein units, tetrapeptide corsslinked tetrapeptide (A2pm->D-ala) (middle of chain) [periplasm] + 0.000673 three disacharide linked murein units (tetrapeptide crosslinked tetrapeptide (A2pm->D-ala) & tetrapeptide corsslinked tetrapeptide (A2pm->D-ala)) (middle of chain) [periplasm] + 0.001787 Nicotinamide adenine dinucleotide [cytosol] + 4.5e-05 Nicotinamide adenine dinucleotide - reduced [cytosol] + 0.000112 Nicotinamide adenine dinucleotide phosphate [cytosol] + 0.000335 Nicotinamide adenine dinucleotide phosphate - reduced [cytosol] + 0.012379 Ammonium [cytosol] + 0.000307 nickel [cytosol] + 0.012366 phosphatidylethanolamine (dihexadecanoyl, n-C16:0) [cytosol] + 0.031798 phosphatidylethanolamine (dihexadecanoyl, n-C16:0) [periplasm] + 0.009618 phosphatidylethanolamine (dihexadec-9enoyl, n-C16:1) [cytosol] + 0.024732 phosphatidylethanolamine (dihexadec-9enoyl, n-C16:1) [periplasm] + 0.004957 phosphatidylethanolamine (dioctadec-11-enoyl, n-C18:1) [cytosol] + 0.012747 phosphatidylethanolamine (dioctadec-11-enoyl, n-C18:1) [periplasm] + 0.005707 Phosphatidylglycerol (dihexadecanoyl, n-C16:0) [cytosol] + 0.004892 Phosphatidylglycerol (dihexadecanoyl, n-C16:0) [periplasm] + 0.004439 Phosphatidylglycerol (dihexadec-9-enoyl, n-C16:1) [cytosol] + 0.003805 Phosphatidylglycerol (dihexadec-9-enoyl, n-C16:1) [periplasm] + 0.002288 Phosphatidylglycerol (dioctadec-11-enoyl, n-C18:1) [cytosol] + 0.001961 Phosphatidylglycerol (dioctadec-11-enoyl, n-C18:1) [periplasm] + 0.180021 L-Phenylalanine [cytosol] + 0.000223 Protoheme [cytosol] + 0.214798 L-Proline [cytosol] + 0.03327 Putrescine [cytosol] + 0.000223 Pyridoxal 5'-phosphate [cytosol] + 0.000223 Ubiquinol-8 [cytosol] + 0.000223 Riboflavin [cytosol] + 0.209684 L-Serine [cytosol] + 0.000223 Siroheme [cytosol] + 0.004126 Sulfate [cytosol] + 0.006744 Spermidine [cytosol] + 9.8e-05 Succinyl-CoA [cytosol] + 0.000223 5,6,7,8-Tetrahydrofolate [cytosol] + 0.000223 Thiamine diphosphate [cytosol] + 0.246506 L-Threonine [cytosol] + 0.055234 L-Tryptophan [cytosol] + 0.133993 L-Tyrosine [cytosol] + 5.5e-05 Undecaprenyl diphosphate [cytosol] + 0.140101 UTP [cytosol] + 0.411184 L-Valine [cytosol] + 0.000324 Zinc [cytosol] => 53.95 ADP [cytosol] + 53.95 H+ [cytosol] + 53.9459 Phosphate [cytosol] + 0.749831 Diphosphate [cytosol]

Biomass reaction E. coli biomass objective function (iJO1366) - core - with 53.95 GAM estimate: 0.000223 10-Formyltetrahydrofolate [cytosol] + 2.6e-05 [2Fe-2S] iron-sulfur cluster [cytosol] + 0.000223 2-Octaprenyl-6-hydroxyphenol [cytosol] + 0.00026 [4Fe-4S] iron-sulfur cluster [cytosol] + 0.513689 L-Alanine [cytosol] + 0.000223 S-Adenosyl-L-methionine [cytosol] + 0.295792 L-Arginine [cytosol] + 0.241055 L-Asparagine [cytosol] + 0.241055 L-Aspartate [cytosol] + 54.1248 ATP [cytosol] + 0.000122 bis-molybdopterin guanine dinucleotide [cytosol] + 2e-06 Biotin [cytosol] + 0.005205 Calcium [cytosol] + 0.005205 Chloride [cytosol] + 0.000576 Coenzyme A [cytosol] + 2.5e-05 Co2+ [cytosol] + 0.133508 CTP [cytosol] + 0.000709 Cu2+ [cytosol] + 0.09158 L-Cysteine [cytosol] + 0.026166 dATP [cytosol] + 0.027017 dCTP [cytosol] + 0.027017 dGTP [cytosol] + 0.026166 dTTP [cytosol] + 0.000223 Flavin adenine dinucleotide oxidized [cytosol] + 0.006715 Fe2+ [cytosol] + 0.007808 Fe3+ [cytosol] + 0.26316 L-Glutamine [cytosol] + 0.26316 L-Glutamate [cytosol] + 0.612638 Glycine [cytosol] + 0.215096 GTP [cytosol] + 48.6015 H2O [cytosol] + 0.094738 L-Histidine [cytosol] + 0.290529 L-Isoleucine [cytosol] + 0.195193 potassium [cytosol] + 0.019456 KDO(2)-lipid IV(A) [extracellular space] + 0.450531 L-Leucine [cytosol] + 0.343161 L-Lysine [cytosol] + 0.153686 L-Methionine [cytosol] + 0.008675 magnesium [cytosol] + 0.000223 5,10-Methylenetetrahydrofolate [cytosol] + 0.000691 Mn2+ [cytosol] + 7e-06 Molybdate [cytosol] + 0.013894 two disacharide linked murein units, pentapeptide crosslinked tetrapeptide (A2pm->D-ala) (middle of chain) [periplasm] + 0.001831 Nicotinamide adenine dinucleotide [cytosol] + 0.000447 Nicotinamide adenine dinucleotide phosphate [cytosol] + 0.013013 Ammonium [cytosol] + 0.000323 nickel [cytosol] + 0.017868 phosphatidylethanolamine (dihexadecanoyl, n-C16:0) [cytosol] + 0.045946 phosphatidylethanolamine (dihexadecanoyl, n-C16:0) [periplasm] + 0.054154 phosphatidylethanolamine (dihexadec-9enoyl, n-C16:1) [cytosol] + 0.02106 phosphatidylethanolamine (dihexadec-9enoyl, n-C16:1) [periplasm] + 0.185265 L-Phenylalanine [cytosol] + 0.000223 Protoheme [cytosol] + 0.221055 L-Proline [cytosol] + 0.000223 Pyridoxal 5'-phosphate [cytosol] + 0.000223 Riboflavin [cytosol] + 0.215792 L-Serine [cytosol] + 0.000223 Siroheme [cytosol] + 0.004338 Sulfate [cytosol] + 0.000223 5,6,7,8-Tetrahydrofolate [cytosol] + 0.000223 Thiamine diphosphate [cytosol] + 0.253687 L-Threonine [cytosol] + 0.056843 L-Tryptophan [cytosol] + 0.137896 L-Tyrosine [cytosol] + 5.5e-05 Undecaprenyl diphosphate [cytosol] + 0.144104 UTP [cytosol] + 0.423162 L-Valine [cytosol] + 0.000341 Zinc [cytosol] => 53.95 ADP [cytosol] + 53.95 H+ [cytosol] + 53.9457 Phosphate [cytosol] + 0.773903 Diphosphate [cytosol]